480.345 (emmamglass/PATHGENN): One carbon pool by folate
Organism: Moraxella catarrhalis
13 reactions and 10 genes.
The model file names no subsystems; reactions are grouped by the subsystem or pathway that their identifiers have in BiGG, VMH, KEGG or MetaCyc, so a group may be only a fragment of its pathway.
Gene identifiers with a prefix, such as pcay:FRD00_13045, appear to be sequence matches in KEGG and can belong to other species.

1. RXN-6321 (rxn24149_c), EC 2.1.2.10
   5-Formyltetrahydrofolate + H+ -> H2O + 5-10-Methenyltetrahydrofolate  (cytosol)
   Genes: pcay:FRD00_13045 or mcat:MC25239_01242

2. N2-Formyl-N1-(5-phospho-D-ribosyl)glycinamide formyltransferase (rxn35343_c), EC 2.1.2.2
   N-Formyl-GAR + 2 H+ + Tetrahydrofolate <-> 5-10-Methenyltetrahydrofolate + GAR + H2O  (cytosol)
   Genes: mct:MCR_0578

3. Methenyltetrahydrofolate Cyclohydrolase (rxn35246_c), EC 3.5.4.9
   H+ + 10-Formyltetrahydrofolate <-> H2O + 5-10-Methenyltetrahydrofolate  (cytosol)
   Genes: mcat:MC25239_01031

4. Methylenetetrahydrofolate Dehydrogenase (Nadp+) (rxn32777_c), EC 1.5.1.5
   NADPH + 5-10-Methenyltetrahydrofolate <-> NADP + 5-10-Methylenetetrahydrofolate  (cytosol)
   Genes: mcat:MC25239_01031

5. 5-Formyltetrahydrofolate Cyclo-Ligase (rxn32228_c), EC 6.3.3.2
   ATP + 5-Formyltetrahydrofolate -> ADP + Phosphate + 5-10-Methenyltetrahydrofolate  (cytosol)
   Genes: mcat:MC25239_01056

6. 5,6,7,8-Tetrahydrofolate:Nadp+ Oxidoreductase (rxn12649_c), EC 1.5.1.3
   2 NADPH + Folate + 2 H+ <-> 2 NADP + Tetrahydrofolate  (cytosol)
   Genes: mcat:MC25239_01446 or this:HZT40_08735

7. 5,6,7,8-tetrahydrofolate:NADP+ oxidoreductase (rxn30104_c), EC 1.5.1.3
   NADP + Tetrahydrofolate <-> NADPH + H+ + Dihydrofolate  (cytosol)
   Genes: mcat:MC25239_01446 or this:HZT40_08735

8. Dihydrofolate:NAD+ oxidoreductase (rxn01601_c), EC 1.5.1.3
   Dihydrofolate + NAD <-> NADH + H+ + Folate  (cytosol)
   Genes: mcat:MC25239_01446 or this:HZT40_08735

9. 5,6,7,8-Tetrahydrofolate:NAD+ oxidoreductase (rxn14120_c), EC 1.5.1.3
   2 NAD + Tetrahydrofolate <-> 2 NADH + 2 H+ + Folate  (cytosol)
   Genes: mcat:MC25239_01446 or this:HZT40_08735

10. Dihydrofolate:NADP+ oxidoreductase (rxn01602_c), EC 1.5.1.3
   NADP + Dihydrofolate <-> NADPH + H+ + Folate  (cytosol)
   Genes: mcat:MC25239_01446 or this:HZT40_08735

11. 5,6,7,8-Tetrahydrofolate:NAD+ oxidoreductase (rxn32434_c), EC 1.5.1.3
   NADH + H+ + Dihydrofolate <-> NAD + Tetrahydrofolate  (cytosol)
   Genes: mcat:MC25239_01446 or this:HZT40_08735

12. 10-Formyltetrahydrofolate:L-methionyl-tRNA N-formyltransferase (rxn30128_c), EC 2.1.2.9
   10-Formyltetrahydrofolate + L-Methionyl-tRNA <-> N-Formylmethionyl-tRNA + H+ + Tetrahydrofolate  (cytosol)
   Genes: exm:U719_10860 or mcs:DR90_84

13. Formate--Tetrahydrofolate Ligase (rxn31923_c), EC 6.3.4.3
   ATP + Formate + Tetrahydrofolate <-> ADP + Phosphate + 10-Formyltetrahydrofolate  (cytosol)
   Genes: asac:ATHSA_0965

Genes: mcat:MC25239_01446, this:HZT40_08735, exm:U719_10860, mcs:DR90_84, mct:MCR_0578, pcay:FRD00_13045, mcat:MC25239_01242, asac:ATHSA_0965, mcat:MC25239_01031, mcat:MC25239_01056